A KEGG organism pathway
Organism: Mycobacterium tuberculosis HKBS1 (Prokaryotes > Bacteria > Actinomycetota > Mycobacterium)
Projected from a reference pathway through KEGG orthologs, so not all of it need apply to this organism.

Reactions:
- 2-Hydroxy-2,4-pentadienoate => 4-Hydroxy-2-oxopentanoate. 2-Hydroxy-2,4-pentadienoate + H2O <=> 4-Hydroxy-2-oxopentanoate (R02601, EC 4.2.1.80). Catalysed by 2-keto-4-pentenoate hydratase: mhpD (HKBS1_3749).
- 4-Hydroxy-2-oxopentanoate => Pyruvate + Acetaldehyde. Acetaldehyde + Pyruvate <=> 4-Hydroxy-2-oxopentanoate (R00750, EC 4.1.3.39). Catalysed by 4-hydroxy 2-oxovalerate aldolase: HKBS1_3683, HKBS1_3747.
- Acetaldehyde <=> Acetyl-CoA. Acetaldehyde + CoA + NAD+ <=> Acetyl-CoA + NADH + H+ (R00228, EC 1.2.1.10). Catalysed by acetaldehyde dehydrogenase: HKBS1_3748.

This pathway is Xylene degradation - Mycobacterium tuberculosis HKBS1.
KEGG pathway mtq00622
Class: Metabolism > Xenobiotics biodegradation and metabolism
